Porphyrin and chlorophyll metabolism in Sulcia muelleri (strain CARI)
Subsystem of Path2Models BMID000000141803, a genome-scale metabolic model of Sulcia muelleri (strain CARI). It holds 1 reaction and 2 genes.
The model assigns no subsystems; reactions are grouped by the KEGG pathway of their KEGG reaction, so a group may be only a fragment of its pathway. Arrows are two-way because the pipeline did not curate directions.

reaction | equation | compartment | EC | gene rule | PMID
MNXR48752_i: L-glutamate:tRNA(Glu) ligase (AMP-forming) | ATP + L-glutamate + tRNA(Glu) <=> diphosphate(3-) + AMP + L-glutamyl-tRNA(Glu) | intracellular | 6.1.1.17, 6.1.1.24 | SMCARI_037 or MetaCyc_GH8S_37_MONOMER | -

Genes: SMCARI_037, MetaCyc_GH8S_37_MONOMER